SRR9206512.asm1 (Gibbons-Lab/2021_microbiome_course_data): Transport of unknown mechanism
Organism: an organism or community that the file does not name
6 reactions and 1 gene.
The model file names no subsystems; reactions are grouped by the subsystem or pathway that their identifiers have in BiGG, VMH, KEGG or MetaCyc, so a group may be only a fragment of its pathway.

1. Acetamide transport, extracellular (ADtr)
   Acetamide [extracellular space] => Acetamide [cytosol]

2. Release of biotin across the basolatral membrane (BTNTe)
   Biotin [cytosol] <=> Biotin [extracellular space]

3. DH23t
   2,3-Dihydroxybenzoate [cytosol] + H+ [cytosol] => 2,3-dihydroxybenzoate [extracellular space]

4. HAMt
   Hydroxylamine [extracellular space] => Hydroxylamine [cytosol]

5. IBTOLt
   Isobutanol [cytosol] => Isobutanol [extracellular space]

6. Inorganic phosphate exchange, diffusion (PIt)
   Phosphate [cytosol] => Phosphate [extracellular space]
   Genes: k141_17_45